Atrazine degradation in Lacticaseibacillus paracasei subsp. paracasei Lpp7
Subsystem of Lactobacillus paracasei subsp. paracasei Lpp7 (Tjmoutinho/Lactobacillus), a genome-scale metabolic model of Lacticaseibacillus paracasei subsp. paracasei Lpp7. It holds 4 reactions and 2 genes.
The model file names no subsystems; reactions are grouped by the subsystem or pathway that their identifiers have in BiGG, VMH, KEGG or MetaCyc, so a group may be only a fragment of its pathway.

1. rxn04779 (rxn04779_c), EC 3.5.4.-
   H2O + H+ + Cyromazine <-> NH3 + N-Cyclopropylammeline  (cytosol)
   Genes: 1256200_._3_._peg_._1738

2. rxn04780 (rxn04780_c), EC 3.5.4.-
   H2O + H+ + N-Cyclopropylammeline <-> NH3 + N-Cyclopropylammelide  (cytosol)
   Genes: 1256200_._3_._peg_._1738

3. rxn04781 (rxn04781_c), EC 3.5.4.-
   H2O + H+ + N-Cyclopropylammelide <-> Cyanuric acid + Cyclopropylamine  (cytosol)
   Genes: 1256200_._3_._peg_._1738

4. biuret amidohydrolase (rxn03849_c), EC 3.5.1.84
   H2O + Biuret <-> NH3 + Allophanate  (cytosol)
   Genes: 1256200_._3_._peg_._2282